Cyanoamino acid metabolism - Cronobacter sakazakii ATCC BAA-894
KEGG pathway esa00460
Organism: Cronobacter sakazakii ATCC BAA-894 (Prokaryotes > Bacteria > Enterobacteria > Cronobacter)
Derived from the reference map by orthology, which does not show that the pathway is active here.
Class: Metabolism > Metabolism of other amino acids

## Reactions
L-Aspartate => L-Asparagine. ATP + L-Aspartate + Ammonia <=> AMP + Diphosphate + L-Asparagine (R00483, EC 6.3.1.1). Catalysed by aspartate--ammonia ligase: ESA_04018.
L-Asparagine => L-Aspartate. L-Asparagine + H2O <=> L-Aspartate + Ammonia (R00485, EC 3.5.1.1). Catalysed by L-asparaginase: ESA_02166.
3-Cyano-L-alanine => gamma-Glutamyl-beta-cyanoalanine. 3-Cyano-L-alanine + L-Glutamate <=> gamma-Glutamyl-beta-cyanoalanine + H2O (R03970, EC 2.3.2.2). Catalysed by gamma-glutamyltranspeptidase / glutathione hydrolase: ESA_04296.
3-Aminopropiononitrile => gamma-Glutamyl-beta-aminopropiononitrile. 3-Aminopropiononitrile + L-Glutamate <=> gamma-Glutamyl-beta-aminopropiononitrile + H2O (R03971, EC 2.3.2.2). Catalysed by gamma-glutamyltranspeptidase / glutathione hydrolase: ESA_04296.
Dhurrin => (S)-4-Hydroxymandelonitrile. Dhurrin + H2O <=> (S)-4-Hydroxymandelonitrile + beta-D-Glucose (R10035, EC 3.2.1.21). Catalysed by beta-glucosidase: ESA_01107.
Glycine <=> L-Serine. 5,10-Methylenetetrahydrofolate + Glycine + H2O <=> Tetrahydrofolate + L-Serine (R00945, EC 2.1.2.1). Catalysed by glycine hydroxymethyltransferase: ESA_00711.
Prunasin => Mandelonitrile. Prunasin + H2O <=> Mandelonitrile + D-Glucose (R02558, EC 3.2.1.21). Catalysed by beta-glucosidase: ESA_01107.
Amygdalin => Prunasin. Prunasin + D-Glucose <=> Amygdalin + H2O (R02985, EC 3.2.1.21). Catalysed by beta-glucosidase: ESA_01107.
Lotaustralin => (2R)-2-Hydroxy-2-methylbutanenitrile. Lotaustralin + H2O <=> (2R)-2-Hydroxy-2-methylbutanenitrile + beta-D-Glucose (R10039, EC 3.2.1.21). Catalysed by beta-glucosidase: ESA_01107.
Linamarin => Acetone cyanohydrin. Linamarin + H2O <=> Acetone cyanohydrin + beta-D-Glucose (R10040, EC 3.2.1.21). Catalysed by beta-glucosidase: ESA_01107.
